Lysine biosynthesis in Methylocystis bryophila
Subsystem of mbry_add_from_modelseed_3_2 (xinlia/BuildGEM), a genome-scale metabolic model of Methylocystis bryophila. It holds 11 reactions.
The model file names no subsystems; reactions are grouped by the subsystem or pathway that their identifiers have in BiGG, VMH, KEGG or MetaCyc, so a group may be only a fragment of its pathway.

1. 2,3,4,5-Tetrahydrodipicolinate:NAD+ oxidoreductase (rxn02928_c0), EC 1.3.1.26
   tetrahydrodipicolinate + NAD → Dihydrodipicolinate + NADH + H+  (cytosol)

2. L-aspartate-4-semialdehyde hydro-lyase [adding pyruvate and cyclizing; (2S,4S)-4-hydroxy-2,3,4,5-tetrahydrodipicolinate-forming] (rxn40037_c0), EC 4.3.3.7
   Pyruvate + L-Aspartate4-semialdehyde → (2S,4S)-4-Hydroxy-2,3,4,5-tetrahydrodipicolinate + H2O + H+  (cytosol)

3. Succinyl-CoA:2,3,4,5-tetrahydropyridine-2,6-dicarboxylate N-succinyltransferase (rxn03031_c0), EC 2.3.1.117
   H2O + Succinyl-CoA + tetrahydrodipicolinate → N-Succinyl-L-2-amino-6-oxopimelate + CoA  (cytosol)

4. N-Succinyl-L-2,6-diaminoheptanedioate:2-oxoglutarate amino-transferase (rxn03087_c0), EC 2.6.1.17
   N-Succinyl-L-2,6-diaminopimelate + 2-Oxoglutarate ⇌ L-Glutamate + N-Succinyl-L-2-amino-6-oxopimelate  (cytosol)

5. N-Succinyl-LL-2,6-diaminoheptanedioate amidohydrolase (rxn01973_c0), EC 3.5.1.18
   H2O + N-Succinyl-L-2,6-diaminopimelate → LL-2,6-Diaminopimelate + Succinate  (cytosol)

6. LL-2,6-Diaminoheptanedioate 2-epimerase (rxn01974_c0), EC 5.1.1.7
   LL-2,6-Diaminopimelate ⇌ meso-2,6-Diaminopimelate  (cytosol)

7. meso-2,6-diaminoheptanedioate carboxy-lyase (L-lysine-forming) (rxn00313_c0), EC 4.1.1.20
   H+ + meso-2,6-Diaminopimelate → L-Lysine + CO2  (cytosol)

8. UDP-N-acetylmuramoyl-L-alanyl-D-glutamate:(L)-meso-2,6-diaminoheptanedioate gamma-ligase (ADP-forming) (rxn02011_c0), EC 6.3.2.13
   UDP-N-acetylmuramoyl-L-alanyl-D-glutamate + ATP + meso-2,6-Diaminopimelate → ADP + Phosphate + H+ + UDP-N-acetylmuramoyl-L-alanyl-D-gamma-glutamyl-meso-2-6-diaminopimelate  (cytosol)

9. UDP-N-acetylmuramoyl-L-alanyl-D-glutamyl-meso-2,6-diaminoheptanedioate:D-alanyl-D-alanine ligase(ADP-forming) (rxn03164_c0), EC 6.3.2.10, 6.3.2.15
   Ala-Ala + UDP-N-acetylmuramoyl-L-alanyl-D-gamma-glutamyl-meso-2-6-diaminopimelate + ATP → UDP-N-acetylmuramoyl-L-alanyl-D-glutamyl-6-carboxy-L-lysyl-D-alanyl- D-alanine + ADP + Phosphate + H+  (cytosol)

10. acetyl-CoA:2-oxoglutarate C-acetyltransferase (thioester-hydrolysing, carboxymethyl forming) (rxn00202_c0), EC 2.3.3.14, 4.1.3.21
   Homocitrate + CoA + H+ → H2O + Acetyl-CoA + 2-Oxoglutarate  (cytosol)

11. 2,3,4,5-Tetrahydrodipicolinate:NADP+ oxidoreductase (rxn02929_c0), EC 1.3.1.26
   NADP + tetrahydrodipicolinate → NADPH + H+ + Dihydrodipicolinate  (cytosol)